Lysine biosynthesis in Runella slithyformis (strain ATCC 29530 / DSM 19594 / LMG 11500 / NCIMB 11436 / LSU 4)
Subsystem of Path2Models BMID000000140571, a genome-scale metabolic model of Runella slithyformis (strain ATCC 29530 / DSM 19594 / LMG 11500 / NCIMB 11436 / LSU 4). It holds 19 reactions and 32 genes.
The model assigns no subsystems; reactions are grouped by the KEGG pathway of their KEGG reaction, so a group may be only a fragment of its pathway. Arrows are two-way because the pipeline did not curate directions.

- ATP + L-aspartate(1-) <-> 4-phosphonato-L-aspartic acid(2-) + ADP in the intracellular. ATP:L-aspartate 4-phosphotransferase (EC 2.7.2.4), encoded by Runsl_0408 or Runsl_1054 or MetaCyc_GHKZ_1064_MONOMER. KEGG R00480.
- H(+) + 4-phosphonato-L-aspartic acid(2-) + NADPH <-> L-aspartate 4-semialdehyde + NADP(+) + phosphate in the intracellular. L-Aspartate-4-semialdehyde:NADP+ oxidoreductase (phosphorylating) (EC 1.2.1.11), encoded by Runsl_2821 or MetaCyc_GHKZ_2843_MONOMER. KEGG R02291.
- H(+) + NADH(2-) + L-aspartate 4-semialdehyde <-> L-homoserine zwitterion + NAD(+) in the intracellular. L-Homoserine:NAD+ oxidoreductase (EC 1.1.1.3), encoded by Runsl_0408. KEGG R01773.
- H(+) + L-aspartate 4-semialdehyde + NADPH <-> L-homoserine zwitterion + NADP(+) in the intracellular. L-homoserine:NADP+ oxidoreductase (EC 1.1.1.3), encoded by Runsl_0408 or MetaCyc_GHKZ_415_MONOMER. KEGG R01775.
- H(+) + NADPH + (S)-2,3-dihydrodipicolinate <-> (S)-2,3,4,5-tetrahydrodipicolinate(2-) + NADP(+) in the intracellular. 2,3,4,5-Tetrahydrodipicolinate:NADP+ oxidoreductase (EC 1.3.1.26), encoded by Runsl_5608. KEGG R04199.
- H(+) + NADH(2-) + (S)-2,3-dihydrodipicolinate <-> (S)-2,3,4,5-tetrahydrodipicolinate(2-) + NAD(+) in the intracellular. 2,3,4,5-Tetrahydrodipicolinate:NAD+ oxidoreductase (EC 1.3.1.26), encoded by Runsl_5608. KEGG R04198.
- H2O + L-saccharopine + NAD(+) <-> H(+) + NADH(2-) + 2-oxoglutarate + L-lysinium(1+) in the intracellular. N6-(L-1,3-Dicarboxypropyl)-L-lysine:NAD+ oxidoreductase (L-lysine-forming) (EC 1.5.1.7), encoded by Runsl_3483. KEGG R00715.
- L-2-succinylamino-6-oxoheptanedioate(3-) + L-glutamate <-> N-(3-carboxylatopropionyl)-LL-2,6-diaminopimelate(2-) + 2-oxoglutarate in the intracellular. N-Succinyl-L-2,6-diaminoheptanedioate:2-oxoglutarate amino-transferase (EC 2.6.1.17), encoded by MetaCyc_GHKZ_666_MONOMER. KEGG R04475.
- H(+) + H2O + (S)-2,3,4,5-tetrahydrodipicolinate(2-) + L-glutamate <-> 2-oxoglutarate + (2S,6S)-2,6-diaminopimelic acid dizwitterion in the intracellular. LL-2,6-diaminoheptanedioate:2-oxoglutarate aminotransferase (EC 2.6.1.83), encoded by MetaCyc_GHKZ_4588_MONOMER. KEGG R07613.
- (2S,6S)-2,6-diaminopimelic acid dizwitterion <-> meso-2,6-diaminopimelic acid dizwitterion in the intracellular. LL-2,6-Diaminoheptanedioate 2-epimerase (EC 5.1.1.7), encoded by Runsl_5414 or MetaCyc_GHKZ_5463_MONOMER. KEGG R02735.
- H(+) + meso-2,6-diaminopimelic acid dizwitterion <-> CO(2) + L-lysinium(1+) in the intracellular. meso-2,6-diaminoheptanedioate carboxy-lyase (L-lysine-forming) (EC 4.1.1.20), encoded by Runsl_5558 or MetaCyc_GHKZ_3769_MONOMER or MetaCyc_GHKZ_5608_MONOMER. KEGG R00451.
- H(+) + UDP-N-acetylmuramoyl-L-alanyl-D-gamma-glutamyl-meso-2,6-diaminoheptanedioate(4-) + ADP + phosphate <-> ATP + meso-2,6-diaminopimelic acid dizwitterion + UDP-N-acetylmuramoyl-L-alanyl-D-glutamate(4-) in the intracellular. UDP-N-acetylmuramoyl-L-alanyl-D-glutamate:(L)-meso-2,6-diaminoheptanedioate gamma-ligase (ADP-forming) (EC 6.3.2.13), encoded by Runsl_1020 or MetaCyc_GHKZ_1029_MONOMER. KEGG R02788.
- acetate + (2S,6S)-2,6-diaminopimelic acid dizwitterion <-> N-acetyl-LL-2,6-diaminopimelate(1-) + H2O in the intracellular. N6-Acetyl-LL-2,6-diaminoheptanedioate amidohydrolase (EC 3.5.1.47), encoded by MetaCyc_GHKZ_729_MONOMER or MetaCyc_GHKZ_5628_MONOMER. KEGG R02733.
- succinate(2-) + (2S,6S)-2,6-diaminopimelic acid dizwitterion <-> N-(3-carboxylatopropionyl)-LL-2,6-diaminopimelate(2-) + H2O in the intracellular. N-Succinyl-LL-2,6-diaminoheptanedioate amidohydrolase (EC 3.5.1.18), encoded by MetaCyc_GHKZ_1053_MONOMER. KEGG R02734.
- H2O + (S)-2,3,4,5-tetrahydrodipicolinate(2-) + succinyl-CoA(5-) <-> CoA + L-2-succinylamino-6-oxoheptanedioate(3-) in the intracellular. Succinyl-CoA:2,3,4,5-tetrahydropyridine-2,6-dicarboxylate N-succinyltransferase (EC 2.3.1.117), encoded by Runsl_4577. KEGG R04365.
- H(+) + H2O + (S)-2,3,4,5-tetrahydrodipicolinate(2-) <-> (S)-2-amino-6-oxopimelate in the intracellular. R04336 (EC 3.5.99.-), no gene assigned. KEGG R04336.
- pyruvate + L-aspartate 4-semialdehyde <-> H(+) + H2O + (4S)-4-hydroxy-2,3,4,5-tetrahydro-(2S)-dipicolinate in the intracellular. L-aspartate-4-semialdehyde hydro-lyase [adding pyruvate and cyclizing; (2S,4S)-4-hydroxy-2,3,4,5-tetrahydrodipicolinate-forming] (EC 4.3.3.-, 4.3.3.7), encoded by Runsl_0789 or Runsl_2772 or Runsl_2952 or Runsl_3083 or MetaCyc_GHKZ_797_MONOMER or MetaCyc_GHKZ_2794_MONOMER or MetaCyc_GHKZ_2974_MONOMER or MetaCyc_GHKZ_3106_MONOMER. KEGG R10147.
- H(+) + UDP-N-acetylmuramoyl-L-alanyl-D-glutamyl-6-carboxy-L-lysyl-D-alanyl-D-alanine + ADP + phosphate <-> UDP-N-acetylmuramoyl-L-alanyl-D-gamma-glutamyl-meso-2,6-diaminoheptanedioate(4-) + ATP + D-alanyl-D-alanine in the intracellular. UDP-N-acetylmuramoyl-L-alanyl-D-glutamyl-meso-2,6-diaminoheptanedioate:D-alanyl-D-alanine ligase(ADP-forming) (EC 6.3.2.10, 6.3.2.15), encoded by Runsl_2240 or MetaCyc_GHKZ_2262_MONOMER. KEGG R04617.
- H2O + but-1-ene-1,2,4-tricarboxylate <-> (2R)-homocitrate in the intracellular. 2-Hydroxybutane-1,2,4-tricarboxylate hydro-lyase (EC 4.2.1.114, 4.2.1.36, 4.2.1.79), encoded by Runsl_4946. KEGG R03444.

Genes: Runsl_0408, Runsl_1054, MetaCyc_GHKZ_1064_MONOMER, Runsl_2821, MetaCyc_GHKZ_2843_MONOMER, MetaCyc_GHKZ_415_MONOMER, Runsl_2240, MetaCyc_GHKZ_2262_MONOMER, Runsl_0789, Runsl_2772, Runsl_2952, Runsl_3083, MetaCyc_GHKZ_797_MONOMER, MetaCyc_GHKZ_2794_MONOMER, MetaCyc_GHKZ_2974_MONOMER, MetaCyc_GHKZ_3106_MONOMER, Runsl_5608, Runsl_4577, Runsl_5414, MetaCyc_GHKZ_5463_MONOMER, Runsl_5558, MetaCyc_GHKZ_3769_MONOMER, MetaCyc_GHKZ_5608_MONOMER, Runsl_3483, Runsl_1020, MetaCyc_GHKZ_1029_MONOMER, Runsl_4946, MetaCyc_GHKZ_666_MONOMER, MetaCyc_GHKZ_729_MONOMER, MetaCyc_GHKZ_5628_MONOMER, MetaCyc_GHKZ_1053_MONOMER, MetaCyc_GHKZ_4588_MONOMER